EColiGenomeScale (ECGS) (anicetdji/metabolic-modelling): Purine and Pyrimidine Biosynthesis
Organism: an organism or community that the file does not name
25 reactions.
The model file names no subsystems; reactions are grouped by the subsystem or pathway that their identifiers have in BiGG, VMH, KEGG or MetaCyc, so a group may be only a fragment of its pathway.

- 5-amino-1-(5-phospho-D-ribosyl)imidazole-4-carboxylate ⇌ 5-phosphoribosyl-5-carboxyaminoimidazole in the cytosol. Phosphoribosylaminoimidazole carboxylase (mutase rxn) (EC 5.4.99.18), no gene assigned.
- L-Aspartate + Carbamoylphosphate → N-Carbamoyl-L-aspartate + H+ + Phosphate in the cytosol. Aspartate carbamoyltransferase (EC 2.1.3.2), no gene assigned.
- (S)-Dihydroorotate + H2O ⇌ N-Carbamoyl-L-aspartate + H+ in the cytosol. Dihydroorotase (EC 3.5.2.3), no gene assigned.
- ATP + L-Glutamine + H2O + UTP → ADP + CTP + L-Glutamate + 2 H+ + Phosphate in the cytosol. CTP synthase (glutamine) (EC 6.3.4.2), no gene assigned.
- (S)-Dihydroorotate + Ubiquinone-8 → Orotate + Ubiquinol-8 in the cytosol. Dihydoorotic acid dehydrogenase (quinone8), no gene assigned.
- Orotidine5#-phosphate + Diphosphate ⇌ Orotate + 5-Phospho-alpha-D-ribose1-diphosphate in the cytosol. Orotate phosphoribosyltransferase (EC 2.4.2.10), no gene assigned.
- L-Glutamine + H2O + 5-Phospho-alpha-D-ribose1-diphosphate → L-Glutamate + Diphosphate + 5-Phospho-beta-D-ribosylamine in the cytosol. Glutamine phosphoribosyldiphosphate amidotransferase (EC 2.4.2.14), no gene assigned.
- ATP + Glycine + 5-Phospho-beta-D-ribosylamine ⇌ ADP + N1-(5-Phospho-D-ribosyl)glycinamide + H+ + Phosphate in the cytosol. Phosphoribosylglycinamide synthase (EC 6.3.4.13), no gene assigned.
- 10-Formyltetrahydrofolate + N1-(5-Phospho-D-ribosyl)glycinamide ⇌ N2-Formyl-N1-(5-phospho-D-ribosyl)glycinamide + H+ + 5,6,7,8-Tetrahydrofolate in the cytosol. Phosphoribosylglycinamide formyltransferase (EC 2.1.2.2), no gene assigned.
- ATP + N2-Formyl-N1-(5-phospho-D-ribosyl)glycinamide + L-Glutamine + H2O → ADP + 2-(Formamido)-N1-(5-phospho-D-ribosyl)acetamidine + L-Glutamate + H+ + Phosphate in the cytosol. Phosphoribosylformylglycinamidine synthase (EC 6.3.5.3), no gene assigned.
- ATP + 2-(Formamido)-N1-(5-phospho-D-ribosyl)acetamidine → ADP + 5-amino-1-(5-phospho-D-ribosyl)imidazole + 2 H+ + Phosphate in the cytosol. Phosphoribosylaminoimidazole synthase (EC 6.3.3.1), no gene assigned.
- 5-amino-1-(5-phospho-D-ribosyl)imidazole + ATP + Bicarbonate → 5-phosphoribosyl-5-carboxyaminoimidazole + ADP + H+ + Phosphate in the cytosol. Phosphoribosylaminoimidazole carboxylase (EC 6.3.4.18), no gene assigned.
- 10-Formyltetrahydrofolate + 5-Amino-1-(5-Phospho-D-ribosyl)imidazole-4-carboxamide ⇌ 5-Formamido-1-(5-phospho-D-ribosyl)imidazole-4-carboxamide + 5,6,7,8-Tetrahydrofolate in the cytosol. Phosphoribosylaminoimidazolecarboxamide formyltransferase (EC 2.1.2.3), no gene assigned.
- H2O + IMP ⇌ 5-Formamido-1-(5-phospho-D-ribosyl)imidazole-4-carboxamide in the cytosol. IMP cyclohydrolase (EC 2.1.2.3, 3.5.4.10), no gene assigned.
- ATP + Formate + N1-(5-Phospho-D-ribosyl)glycinamide → ADP + N2-Formyl-N1-(5-phospho-D-ribosyl)glycinamide + H+ + Phosphate in the cytosol. GAR transformylase-T (EC 2.1.2, 2.1.2.-), no gene assigned.
- (S)-Dihydroorotate + Menaquinone8 → Menaquinol8 + Orotate in the cytosol. Dihydroorotic acid (menaquinone-8), no gene assigned.
- H+ + Orotidine5#-phosphate → CO2 + UMP in the cytosol. Orotidine-5'-phosphate decarboxylase (EC 4.1.1.23), no gene assigned.
- 5-amino-1-(5-phospho-D-ribosyl)imidazole-4-carboxylate + L-Aspartate + ATP → (S)-2-[5-Amino-1-(5-phospho-D-ribosyl)imidazole-4-carboxamido]succinate + ADP + H+ + Phosphate in the cytosol. Phosphoribosylaminoimidazolesuccinocarboxamide synthase (EC 6.3.2.6), no gene assigned.
- (S)-2-[5-Amino-1-(5-phospho-D-ribosyl)imidazole-4-carboxamido]succinate ⇌ 5-Amino-1-(5-Phospho-D-ribosyl)imidazole-4-carboxamide + Fumarate in the cytosol. Adenylosuccinate lyase (EC 4.3.2.2), no gene assigned.
- N6-(1,2-Dicarboxyethyl)-AMP ⇌ AMP + Fumarate in the cytosol. Adenylsuccinate lyase (EC 4.3.2.2), no gene assigned.
- (S)-Dihydroorotate + Fumarate → Orotate + Succinate in the cytosol. Fumarate dependent DHORD (EC 1.3.98.1), no gene assigned.
- L-Aspartate + GTP + IMP → N6-(1,2-Dicarboxyethyl)-AMP + GDP + 2 H+ + Phosphate in the cytosol. Adenylosuccinate synthase (EC 6.3.4.4), no gene assigned.
- GMP + 2 H+ + Nicotinamideadeninedinucleotidephosphate-reduced → IMP + Nicotinamideadeninedinucleotidephosphate + Ammonium in the cytosol. GMP reductase (EC 1.7.1.7), no gene assigned.
- H2O + IMP + Nicotinamideadeninedinucleotide → H+ + Nicotinamideadeninedinucleotide-reduced + Xanthosine5#-phosphate in the cytosol. IMP dehydrogenase (EC 1.1.1.205), no gene assigned.
- ATP + L-Glutamine + H2O + Xanthosine5#-phosphate → AMP + L-Glutamate + GMP + 2 H+ + Diphosphate in the cytosol. GMP synthase (EC 6.3.5.2), no gene assigned.